Path2Models BMID000000141785: Pyruvate metabolism
Organism: Arthrobacter sp. (strain FB24)
41 reactions and 119 genes.
The model assigns no subsystems; reactions are grouped by the KEGG pathway of their KEGG reaction, so a group may be only a fragment of its pathway. Arrows are two-way because the pipeline did not curate directions.

1. Acetyl-CoA:acetyl-CoA C-acetyltransferase (MNXR341_i), EC 2.3.1.16, 2.3.1.9
   CoA + acetoacetyl-CoA(4-) ⇌ 2 acetyl-CoA(4-)  (intracellular)
   Genes: Arth_0489 or Arth_1160 or Arth_2110 or Arth_2144 or Arth_2986 or Arth_3268 or Arth_4073

2. acetyl-CoA:enzyme N6-(dihydrolipoyl)lysine S-acetyltransferase (MNXR15075_i), EC 2.3.1.12
   dihydrolipoylprotein + acetyl-CoA(4-) ⇌ CoA + [Dihydrolipoyllysine-residue acetyltransferase] S-acetyldihydrolipoyllysine  (intracellular)
   Genes: Arth_0508 or Arth_1383 or Arth_2566 or Arth_3191 or Arth_4026 or Arth_0509 or Arth_0510 or Arth_0665 or Arth_1263 or Arth_1381 or Arth_1382 or Arth_1612 or Arth_2464 or Arth_2564 or Arth_2565 or Arth_3192 or Arth_3193 or Arth_3414 or Arth_4027 or Arth_4028 or Arth_4200 or Arth_4300 or Arth_4469

3. R03270 (MNXR59470_i), EC 1.2.4.1
   H(+) + [Dihydrolipoyllysine-residue acetyltransferase] S-acetyldihydrolipoyllysine + Thiamine diphosphate ⇌ 2-Hydroxyethyl-ThPP + Enzyme N6-(lipoyl)lysine  (intracellular)
   Genes: Arth_0509 or Arth_0510 or Arth_1381 or Arth_1382 or Arth_2464 or Arth_2564 or Arth_2565 or Arth_3192 or Arth_3193 or Arth_3414 or Arth_4027 or Arth_4028 or Arth_0508 or Arth_0665 or Arth_1263 or Arth_1383 or Arth_1612 or Arth_2566 or Arth_3191 or Arth_4026 or Arth_4200 or Arth_4300 or Arth_4469

4. pyruvate:thiamin diphosphate acetaldehydetransferase (decarboxylating) (MNXR59103_i), EC 1.2.4.1, 2.2.1.6, 4.1.1.1
   H(+) + H(+) + pyruvate + Thiamine diphosphate ⇌ CO(2) + 2-Hydroxyethyl-ThPP  (intracellular)
   Genes: Arth_0509 or Arth_0510 or Arth_1381 or Arth_1382 or Arth_2464 or Arth_2564 or Arth_2565 or Arth_3192 or Arth_3193 or Arth_3414 or Arth_4027 or Arth_4028 or Arth_0852 or Arth_2538 or Arth_2539 or Arth_3550 or Arth_0508 or Arth_0665 or Arth_1263 or Arth_1383 or Arth_1612 or Arth_2566 or Arth_3191 or Arth_4026 or Arth_4200 or Arth_4300 or Arth_4469 or MetaCyc_GHIF_603_MONOMER or MetaCyc_GHIF_2519_MONOMER or MetaCyc_GHIF_520_MONOMER or MetaCyc_GHIF_1413_MONOMER or MetaCyc_GHIF_2625_MONOMER or MetaCyc_GHIF_3264_MONOMER or MetaCyc_GHIF_4110_MONOMER

5. GTP:oxaloacetate carboxy-lyase (adding GTP;phosphoenolpyruvate-forming) (MNXR55831_i), EC 4.1.1.32
   H(+) + oxaloacetate + GTP ⇌ CO(2) + GDP(2-) + phosphoenolpyruvate  (intracellular)
   Genes: Arth_0667 or Arth_0614 or MetaCyc_GHIF_682_MONOMER

6. ITP:oxaloacetate carboxy-lyase (adding ITP; phosphoenolpyruvate-forming) (MNXR57656_i), EC 4.1.1.32, 4.1.1.49
   H(+) + CO(2) + phosphoenolpyruvate + IDP ⇌ ITP(3-) + oxaloacetate  (intracellular)
   Genes: Arth_0667 or Arth_0614

7. Pyruvate:carbon-dioxide ligase (ADP-forming) (MNXR4112_i), EC 6.4.1.1
   pyruvate + ATP + bicarbonate ⇌ H(+) + oxaloacetate + ADP + phosphate  (intracellular)
   Genes: Arth_1546 or MetaCyc_GHIF_1582_MONOMER

8. phosphate:oxaloacetate carboxy-lyase (adding phosphate;phosphoenolpyruvate-forming) (MNXR4381_i), EC 4.1.1.31
   H(+) + oxaloacetate + phosphate ⇌ CO(2) + H2O + phosphoenolpyruvate  (intracellular)
   Genes: Arth_0614 or Arth_0667

9. (S)-malate:NAD+ oxidoreductase (decarboxylating) (MNXR3470_i), EC 1.1.1.38, 1.1.1.39, 1.1.1.40, 4.1.1.3
   NAD(+) + (S)-malate ⇌ NADH(2-) + CO(2) + pyruvate  (intracellular)
   Genes: Arth_3432 or Arth_3994 or MetaCyc_GHIF_3505_MONOMER or MetaCyc_GHIF_4076_MONOMER

10. pyruvate:ubiquinone oxidoreductase (MNXR35807_i), EC 1.2.5.1
   H2O + pyruvate + Ubiquinone ⇌ CO(2) + acetate + Ubiquinol  (intracellular)
   Genes: Arth_0590

11. Acetaldehyde:NAD+ oxidoreductase (MNXR657_i), EC 1.17.1.4, 1.2.1.18, 1.2.1.19, 1.2.1.21, 1.2.1.22, 1.2.1.24, 1.2.1.28, 1.2.1.3, 1.2.1.31, 1.2.1.32, 1.2.1.36, 1.2.1.39, 1.2.1.41, 1.2.1.46, 1.2.1.47, 1.2.1.48, 1.2.1.5, 1.2.1.69, 1.2.1.8, 1.5.1.12
   H2O + acetaldehyde + NAD(+) ⇌ 2 H(+) + NADH(2-) + acetate  (intracellular)
   Genes: Arth_1076 or Arth_1723 or Arth_1856 or Arth_1894 or Arth_2364 or Arth_3088 or Arth_3511 or MetaCyc_GHIF_39_MONOMER or MetaCyc_GHIF_239_MONOMER or MetaCyc_GHIF_366_MONOMER or MetaCyc_GHIF_1102_MONOMER or MetaCyc_GHIF_2044_MONOMER or MetaCyc_GHIF_2410_MONOMER or MetaCyc_GHIF_3166_MONOMER or MetaCyc_GHIF_3326_MONOMER or MetaCyc_GHIF_3406_MONOMER or MetaCyc_GHIF_3636_MONOMER or MetaCyc_GHIF_3667_MONOMER

12. ATP:acetate phosphotransferase (MNXR390_i), EC 2.7.2.1, 2.7.2.15
   acetyl phosphate(2-) + ADP ⇌ acetate + ATP  (intracellular)
   Genes: Arth_3238 or MetaCyc_GHIF_3309_MONOMER

13. ATP:acetate adenylyltransferase (MNXR56306_i), EC 6.2.1.1
   H(+) + acetate + ATP ⇌ diphosphate(3-) + acetyl AMP  (intracellular)
   Genes: Arth_0433 or Arth_0511 or Arth_0533 or Arth_1759 or Arth_3378

14. acetyl adenylate:CoA acetyltransferase (MNXR56276_i), EC 6.2.1.1
   H(+) + AMP + acetyl-CoA(4-) ⇌ CoA + acetyl AMP  (intracellular)
   Genes: Arth_0433 or Arth_0511 or Arth_0533 or Arth_1759 or Arth_3378

15. diphosphate:acetate phosphotransferase (MNXR8294_i), EC 2.7.2.12
   acetyl phosphate(2-) + phosphate ⇌ diphosphate(3-) + acetate  (intracellular)
   Genes: Arth_3238

16. Acetaldehyde:NADP+ oxidoreductase (MNXR658_i), EC 1.2.1.3, 1.2.1.4, 1.2.1.5
   H2O + NADP(+) + acetaldehyde ⇌ 2 H(+) + acetate + NADPH  (intracellular)
   Genes: Arth_1076 or Arth_1723 or Arth_1856 or Arth_1894 or Arth_2364 or Arth_3088 or Arth_3511

17. Acetyl phosphate phosphohydrolase (MNXR461_i), EC 3.6.1.7
   H2O + acetyl phosphate(2-) ⇌ H(+) + acetate + phosphate  (intracellular)
   Genes: Arth_0918

18. Acetate:CoA ligase (ADP-forming) (MNXR9724_i), EC 6.2.1.13
   CoA + acetate + ATP ⇌ acetyl-CoA(4-) + ADP + phosphate  (intracellular)
   Genes: Arth_0433 or Arth_0511 or Arth_0533 or Arth_1759 or Arth_3378

19. acetyl-CoA:3-methyl-2-oxobutanoate C-acetyltransferase (thioester-hydrolysing, carboxymethyl-forming) (MNXR3135_i), EC 2.3.3.13, 4.1.3.12
   H2O + acetyl-CoA(4-) + 3-methyl-2-oxobutanoate ⇌ H(+) + CoA + (2S)-2-isopropylmalate(2-)  (intracellular)
   Genes: Arth_2226 or MetaCyc_GHIF_2272_MONOMER

20. acetyl-CoA:phosphate acetyltransferase (MNXR4502_i), EC 2.3.1.8
   CoA + acetyl phosphate(2-) ⇌ acetyl-CoA(4-) + phosphate  (intracellular)
   Genes: Arth_3240 or MetaCyc_GHIF_3311_MONOMER

21. acetyl-CoA:glyoxylate C-acetyltransferase (thioester-hydrolysing, carboxymethyl-forming) (MNXR3388_i), EC 2.3.3.9, 4.1.3.2
   H2O + acetyl-CoA(4-) + glyoxylate ⇌ H(+) + CoA + (S)-malate  (intracellular)
   Genes: Arth_0582 or Arth_3433 or MetaCyc_GHIF_595_MONOMER or MetaCyc_GHIF_3506_MONOMER

22. (S)-malate hydro-lyase (fumarate-forming) (MNXR2338_i), EC 4.2.1.2
   H2O + fumarate(2-) ⇌ (S)-malate  (intracellular)
   Genes: Arth_1181 or MetaCyc_GHIF_1208_MONOMER

23. (S)-Malate:(acceptor) oxidoreductase (MNXR59231_i), EC 1.1.5.4, 1.1.99.16
   H(+) + FAD + (S)-malate ⇌ H(+) + FADH2 + oxaloacetate  (intracellular)
   Genes: Arth_2549 or Arth_4255

24. (S)-Lactate:oxaloacetate oxidoreductase (MNXR6946_i), EC 1.1.99.7
   pyruvate + (S)-malate ⇌ (S)-lactate + oxaloacetate  (intracellular)
   Genes: Arth_3343 or Arth_3978

25. (S)-Lactate:NAD+ oxidoreductase (MNXR3215_i), EC 1.1.1.27
   H(+) + NADH(2-) + pyruvate ⇌ (S)-lactate + NAD(+)  (intracellular)
   Genes: Arth_3978 or Arth_3343 or MetaCyc_GHIF_4060_MONOMER

26. (S)-Lactate:ferricytochrome-c 2-oxidoreductase (MNXR3190_i), EC 1.1.2.3
   2 H(+) + pyruvate + 2 ferrocytochrome c ⇌ (S)-lactate + 2 ferricytochrome c  (intracellular)
   Genes: Arth_3343 or Arth_3978

27. (S)-lactaldehyde:NAD+ oxidoreductase (MNXR3204_i), EC 1.2.1.-, 1.2.1.21, 1.2.1.22
   H2O + (S)-lactaldehyde + NAD(+) ⇌ 2 H(+) + NADH(2-) + (S)-lactate  (intracellular)

28. enzyme N6-(dihydrolipoyl)lysine:NAD+ oxidoreductase (MNXR60456_i), EC 1.8.1.4
   H(+) + NADH(2-) + Enzyme N6-(lipoyl)lysine ⇌ dihydrolipoylprotein + NAD(+)  (intracellular)
   Genes: Arth_0665 or Arth_1263 or Arth_1612 or Arth_4200 or Arth_4300 or Arth_4469 or Arth_1611 or Arth_2645 or Arth_0508 or Arth_0509 or Arth_0510 or Arth_1381 or Arth_1382 or Arth_1383 or Arth_2464 or Arth_2564 or Arth_2565 or Arth_2566 or Arth_3191 or Arth_3192 or Arth_3193 or Arth_3414 or Arth_4026 or Arth_4027 or Arth_4028

29. acetaldehyde:NAD+ oxidoreductase (CoA-acetylating) (MNXR353_i), EC 1.2.1.10
   H(+) + NADH(2-) + acetyl-CoA(4-) ⇌ CoA + acetaldehyde + NAD(+)  (intracellular)
   Genes: MetaCyc_GHIF_39_MONOMER or MetaCyc_GHIF_239_MONOMER or MetaCyc_GHIF_366_MONOMER or MetaCyc_GHIF_1102_MONOMER or MetaCyc_GHIF_2044_MONOMER or MetaCyc_GHIF_2410_MONOMER or MetaCyc_GHIF_3166_MONOMER or MetaCyc_GHIF_3326_MONOMER or MetaCyc_GHIF_3406_MONOMER or MetaCyc_GHIF_3636_MONOMER or MetaCyc_GHIF_3667_MONOMER

30. (S)-malate:NAD+ oxidoreductase (MNXR3464_i), EC 1.1.1.299, 1.1.1.37, 1.1.1.38
   H(+) + NADH(2-) + oxaloacetate ⇌ NAD(+) + (S)-malate  (intracellular)
   Genes: MetaCyc_GHIF_4060_MONOMER

31. (S)-Malate:NADP+ oxidoreductase(oxaloacetate-decarboxylating) (MNXR3471_i), EC 1.1.1.38, 1.1.1.39, 1.1.1.40, 4.1.1.3
   CO(2) + pyruvate + NADPH ⇌ NADP(+) + (S)-malate  (intracellular)
   Genes: MetaCyc_GHIF_3505_MONOMER

32. (R)-Lactate:NAD+ oxidoreductase (MNXR3212_i), EC 1.1.1.28
   H(+) + NADH(2-) + pyruvate ⇌ (R)-lactate + NAD(+)  (intracellular)
   Genes: MetaCyc_GHIF_1843_MONOMER

33. ATP:oxaloacetate carboxy-lyase (transphosphorylating;phosphoenolpyruvate-forming) (MNXR4383_i), EC 4.1.1.49
   CO(2) + ADP + phosphoenolpyruvate ⇌ ATP + oxaloacetate  (intracellular)
   Genes: Arth_0614 or Arth_0667

34. oxaloacetate carboxy-lyase (pyruvate-forming) (MNXR3932_i), EC 1.1.1.38, 1.1.1.40, 4.1.1.-, 4.1.1.3
   H(+) + oxaloacetate ⇌ CO(2) + pyruvate  (intracellular)
   Genes: Arth_1546

35. pyruvate:ferredoxin 2-oxidoreductase (CoA-acetylating) (MNXR56605_i), EC 1.2.7.-, 1.2.7.1
   H(+) + CO(2) + reduced ferredoxin + acetyl-CoA(4-) ⇌ CoA + oxidized ferredoxin + pyruvate  (intracellular)
   Genes: Arth_0508 or Arth_0509 or Arth_0510 or Arth_0665 or Arth_1263 or Arth_1381 or Arth_1382 or Arth_1383 or Arth_1612 or Arth_2464 or Arth_2564 or Arth_2565 or Arth_2566 or Arth_3191 or Arth_3192 or Arth_3193 or Arth_3414 or Arth_4026 or Arth_4027 or Arth_4028 or Arth_4200 or Arth_4300 or Arth_4469

36. ATP:pyruvate 2-O-phosphotransferase (MNXR4545_i), EC 2.7.1.40
   pyruvate + ATP ⇌ H(+) + ADP + phosphoenolpyruvate  (intracellular)
   Genes: Arth_1693 or Arth_2395 or Arth_0339 or Arth_0384 or Arth_0474 or Arth_1972 or Arth_1995 or Arth_1996 or Arth_2857 or MetaCyc_GHIF_1735_MONOMER

37. ATP:pyruvate,water phosphotransferase (MNXR4414_i), EC 2.7.9.2
   H2O + pyruvate + ATP ⇌ 2 H(+) + AMP + phosphoenolpyruvate + phosphate  (intracellular)
   Genes: Arth_0339 or Arth_0384 or Arth_0474 or Arth_1972 or Arth_1995 or Arth_1996 or Arth_2857 or Arth_1693 or MetaCyc_GHIF_345_MONOMER or MetaCyc_GHIF_390_MONOMER or MetaCyc_GHIF_484_MONOMER or MetaCyc_GHIF_2015_MONOMER or MetaCyc_GHIF_2038_MONOMER or MetaCyc_GHIF_2923_MONOMER

38. NTP:pyruvate O2-phosphotransferase (MNXR15015_i), EC 2.7.1.40
   pyruvate + ribonucleoside triphosphate ⇌ ribonucleoside diphosphate + phosphoenolpyruvate  (intracellular)
   Genes: Arth_1693 or Arth_0339 or Arth_0384 or Arth_0474 or Arth_1972 or Arth_1995 or Arth_1996 or Arth_2857

39. Acetyl-CoA:formate C-acetyltransferase (MNXR4175_i), EC 1.97.1.4, 2.3.1.54
   CoA + pyruvate ⇌ acetyl-CoA(4-) + formate  (intracellular)
   Genes: Arth_0508 or Arth_0509 or Arth_0510 or Arth_0665 or Arth_1263 or Arth_1381 or Arth_1382 or Arth_1383 or Arth_1612 or Arth_2464 or Arth_2564 or Arth_2565 or Arth_2566 or Arth_3191 or Arth_3192 or Arth_3193 or Arth_3414 or Arth_4026 or Arth_4027 or Arth_4028 or Arth_4200 or Arth_4300 or Arth_4469

40. Acetyl-CoA:carbon-dioxide ligase (ADP-forming) (MNXR358_i), EC 6.4.1.2
   H(+) + malonyl-CoA(5-) + ADP + phosphate ⇌ acetyl-CoA(4-) + ATP + bicarbonate  (intracellular)
   Genes: Arth_2012 or Arth_0096 or Arth_1271 or Arth_1386

41. Succinate:ubiquinone oxidoreductase (MNXR35686_i), EC 1.3.5.1
   succinate(2-) + Ubiquinone ⇌ Ubiquinol + fumarate(2-)  (intracellular)
   Genes: Arth_1128 or Arth_1129 or Arth_1130 or Arth_1131

Genes: Arth_1076, Arth_1723, Arth_1856, Arth_1894, Arth_2364, Arth_3088, Arth_3511, MetaCyc_GHIF_39_MONOMER, MetaCyc_GHIF_239_MONOMER, MetaCyc_GHIF_366_MONOMER, MetaCyc_GHIF_1102_MONOMER, MetaCyc_GHIF_2044_MONOMER, MetaCyc_GHIF_2410_MONOMER, MetaCyc_GHIF_3166_MONOMER, MetaCyc_GHIF_3326_MONOMER, MetaCyc_GHIF_3406_MONOMER, MetaCyc_GHIF_3636_MONOMER, MetaCyc_GHIF_3667_MONOMER, Arth_0509, Arth_0510, Arth_1381, Arth_1382, Arth_2464, Arth_2564, Arth_2565, Arth_3192, Arth_3193, Arth_3414, Arth_4027, Arth_4028, Arth_0852, Arth_2538, Arth_2539, Arth_3550, Arth_0508, Arth_0665, Arth_1263, Arth_1383, Arth_1612, Arth_2566, Arth_3191, Arth_4026, Arth_4200, Arth_4300, Arth_4469, MetaCyc_GHIF_603_MONOMER, MetaCyc_GHIF_2519_MONOMER, MetaCyc_GHIF_520_MONOMER, MetaCyc_GHIF_1413_MONOMER, MetaCyc_GHIF_2625_MONOMER, MetaCyc_GHIF_3264_MONOMER, MetaCyc_GHIF_4110_MONOMER, Arth_3978, Arth_3343, MetaCyc_GHIF_4060_MONOMER, Arth_1693, Arth_2395, Arth_0339, Arth_0384, Arth_0474, Arth_1972, Arth_1995, Arth_1996, Arth_2857, MetaCyc_GHIF_1735_MONOMER, Arth_1611, Arth_2645, Arth_0667, Arth_0614, MetaCyc_GHIF_682_MONOMER, Arth_1181, MetaCyc_GHIF_1208_MONOMER, Arth_1546, MetaCyc_GHIF_1582_MONOMER, Arth_0489, Arth_1160, Arth_2110, Arth_2144, Arth_2986, Arth_3268, Arth_4073, Arth_2226, MetaCyc_GHIF_2272_MONOMER, Arth_3240, MetaCyc_GHIF_3311_MONOMER, Arth_3238, MetaCyc_GHIF_3309_MONOMER, MetaCyc_GHIF_345_MONOMER, MetaCyc_GHIF_390_MONOMER, MetaCyc_GHIF_484_MONOMER, MetaCyc_GHIF_2015_MONOMER, MetaCyc_GHIF_2038_MONOMER, MetaCyc_GHIF_2923_MONOMER, Arth_3432, Arth_3994, MetaCyc_GHIF_3505_MONOMER, MetaCyc_GHIF_4076_MONOMER, Arth_2549, Arth_4255, Arth_0582, Arth_3433, MetaCyc_GHIF_595_MONOMER, MetaCyc_GHIF_3506_MONOMER, Arth_0590, Arth_0433, Arth_0511, Arth_0533, Arth_1759, Arth_3378, Arth_2012, Arth_0096, Arth_1271, Arth_1386, Arth_0918, Arth_1128, Arth_1129, Arth_1130, Arth_1131, MetaCyc_GHIF_1843_MONOMER